2'-deoxy-alpha-D-ribose 1-phosphate degradation in an organism or community that the file does not name
Subsystem of Generated by homology with MetaCyc database (JunGeng/Microbiota-D3), a genome-scale metabolic model of an organism or community that the file does not name. It holds 3 reactions and 3 genes.

1. deoxyribose 1,5-phosphomutase;phosphodeoxyribomutase, EC 5.4.2.7
   2-deoxy-alpha-D-ribose 1-phosphate ⇌ DEOXY-RIBOSE-5P  (system)
   Genes: WP_011374502.1

2. deoxyribose-phosphate aldolase, EC 4.1.2.4
   DEOXY-RIBOSE-5P ⇌ acetaldehyde + D-glyceraldehyde 3-phosphate  (system)
   Genes: WP_011374501.1

3. acetaldehyde dehydrogenase (acylating);acetaldehyde dehydrogenase (acetylating);acylating aldehyde dehydrogenase, EC 1.2.1.10
   acetaldehyde + coenzyme A + NAD+ ⇌ acetyl-CoA + NADH + H+  (system)
   Genes: WP_011374088.1